One subsystem of ecModel_batch (SysBioChalmers/EnzymeConstrained_humanModels), a genome-scale metabolic model of Homo sapiens: 84 reactions and 32 genes.

- acetaldehyde + H2O + NAD+ → pmet_HMR_1568 in the cytosol. (arm), encoded by ALDH3B1 or ALDH3A1 or ALDH1A3.
- 6.132e-06 prot_P43353 [extracellular] + pmet_HMR_1568 [cytosol] → acetate [cytosol] + 2 H+ [cytosol] + NADH [cytosol]. (No1), encoded by ALDH3B1.
- 6.132e-06 prot_P30838 [extracellular] + pmet_HMR_1568 [cytosol] → acetate [cytosol] + 2 H+ [cytosol] + NADH [cytosol]. (No2), encoded by ALDH3A1.
- 6.132e-06 prot_P47895 [extracellular] + pmet_HMR_1568 [cytosol] → acetate [cytosol] + 2 H+ [cytosol] + NADH [cytosol]. (No3), encoded by ALDH1A3.
- malate + NAD+ → pmet_HMR_4087 in the mitochondria. (arm), encoded by ME2 or ME3.
- pmet_HMR_4087 [mitochondria] + 5.0505e-06 prot_P23368 [extracellular] → CO2 [mitochondria] + NADH [mitochondria] + pyruvate [mitochondria]. (No1), encoded by ME2.
- ATP [mitochondria] + HCO3- [mitochondria] + pyruvate [mitochondria] + 0.00099206 prot_P11498 [extracellular] → ADP [mitochondria] + H+ [mitochondria] + OAA [mitochondria] + Pi [mitochondria]. (No1), encoded by PC.
- GTP [mitochondria] + OAA [mitochondria] + 5.144e-06 prot_Q16822 [extracellular] → CO2 [mitochondria] + GDP [mitochondria] + PEP [mitochondria]. (No1), encoded by PCK2.
- H+ + NADH + pyruvate → pmet_HMR_4280 in the mitochondria. (arm), encoded by LDHB or LDHA or UEVLD or LDHC.
- 1.0046e-06 prot_P07195 [extracellular] + pmet_HMR_4280 [mitochondria] → L-lactate [mitochondria] + NAD+ [mitochondria]. (No1), encoded by LDHB.
- L-lactate + NAD+ → pmet_HMR_4280_REV in the mitochondria. (reversible) (arm), encoded by LDHB or LDHA or UEVLD or LDHC.
- 4.6296e-06 prot_P07195 [extracellular] + pmet_HMR_4280_REV [mitochondria] → H+ [mitochondria] + NADH [mitochondria] + pyruvate [mitochondria]. (reversible) (No1), encoded by LDHB.
- 4.6296e-06 prot_P00338 [extracellular] + pmet_HMR_4280_REV [mitochondria] → H+ [mitochondria] + NADH [mitochondria] + pyruvate [mitochondria]. (reversible) (No2), encoded by LDHA.
- 4.6296e-06 prot_Q8IX04 [extracellular] + pmet_HMR_4280_REV [mitochondria] → H+ [mitochondria] + NADH [mitochondria] + pyruvate [mitochondria]. (reversible) (No3), encoded by UEVLD.
- 4.6296e-06 prot_P07864 [extracellular] + pmet_HMR_4280_REV [mitochondria] → H+ [mitochondria] + NADH [mitochondria] + pyruvate [mitochondria]. (reversible) (No4), encoded by LDHC.
- 1.0046e-06 prot_P00338 [extracellular] + pmet_HMR_4280 [mitochondria] → L-lactate [mitochondria] + NAD+ [mitochondria]. (No2), encoded by LDHA.
- 1.0046e-06 prot_Q8IX04 [extracellular] + pmet_HMR_4280 [mitochondria] → L-lactate [mitochondria] + NAD+ [mitochondria]. (No3), encoded by UEVLD.
- 1.0046e-06 prot_P07864 [extracellular] + pmet_HMR_4280 [mitochondria] → L-lactate [mitochondria] + NAD+ [mitochondria]. (No4), encoded by LDHC.
- pmet_HMR_4087 [mitochondria] + 5.4466e-06 prot_Q16798 [extracellular] → CO2 [mitochondria] + NADH [mitochondria] + pyruvate [mitochondria]. (No2), encoded by ME3.
- malate + NADP+ → pmet_HMR_4089 in the cytosol. (arm), encoded by RWDD2A or ME1.
- pmet_HMR_4089 [cytosol] + 2.0455e-06 prot_Q9UIY3 [extracellular] → CO2 [cytosol] + NADPH [cytosol] + pyruvate [cytosol]. (No1), encoded by RWDD2A.
- pmet_HMR_4089 [cytosol] + 2.0455e-06 prot_P48163 [extracellular] → CO2 [cytosol] + NADPH [cytosol] + pyruvate [cytosol]. (No2), encoded by ME1.
- malate + NADP+ → pmet_HMR_4091 in the mitochondria. (arm), encoded by ME2 or ME3.
- 5.0505e-06 prot_P23368 [extracellular] + pmet_HMR_4091 [mitochondria] → CO2 [mitochondria] + NADPH [mitochondria] + pyruvate [mitochondria]. (No1), encoded by ME2.
- 2.0455e-06 prot_Q16798 [extracellular] + pmet_HMR_4091 [mitochondria] → CO2 [mitochondria] + NADPH [mitochondria] + pyruvate [mitochondria]. (No2), encoded by ME3.
- CDP [cytosol] + H+ [cytosol] + PEP [cytosol] + 2.3501e-07 prot_P14618 [extracellular] → CTP [cytosol] + pyruvate [cytosol]. (No1), encoded by PKM.
- H2O + lactaldehyde + NAD+ → pmet_HMR_8506 in the mitochondria. (arm), encoded by ALDH3A2 or ALDH2 or ALDH1B1 or ALDH9A1 or ALDH7A1.
- 7.9365e-05 prot_P51648 [extracellular] + pmet_HMR_8506 [mitochondria] → 2 H+ [mitochondria] + L-lactate [mitochondria] + NADH [mitochondria]. (No1), encoded by ALDH3A2.
- 7.9365e-05 prot_P05091 [extracellular] + pmet_HMR_8506 [mitochondria] → 2 H+ [mitochondria] + L-lactate [mitochondria] + NADH [mitochondria]. (No2), encoded by ALDH2.
- 7.9365e-05 prot_P30837 [extracellular] + pmet_HMR_8506 [mitochondria] → 2 H+ [mitochondria] + L-lactate [mitochondria] + NADH [mitochondria]. (No3), encoded by ALDH1B1.
- 7.9365e-05 prot_P49189 [extracellular] + pmet_HMR_8506 [mitochondria] → 2 H+ [mitochondria] + L-lactate [mitochondria] + NADH [mitochondria]. (No4), encoded by ALDH9A1.
- 7.9365e-05 prot_P49419 [extracellular] + pmet_HMR_8506 [mitochondria] → 2 H+ [mitochondria] + L-lactate [mitochondria] + NADH [mitochondria]. (No5), encoded by ALDH7A1.
- (R)-S-lactoylglutathione + H2O → pmet_HMR_8511 in the mitochondria. (arm), encoded by HAGH or HAGHL.
- 1.5964e-07 prot_Q16775 [extracellular] + pmet_HMR_8511 [mitochondria] → D-lactate [mitochondria] + GSH [mitochondria] + H+ [mitochondria]. (No1), encoded by HAGH.
- 1.5964e-07 prot_Q6PII5 [extracellular] + pmet_HMR_8511 [mitochondria] → D-lactate [mitochondria] + GSH [mitochondria] + H+ [mitochondria]. (No2), encoded by HAGHL.
- DHAP [cytosol] + 4.085e-05 prot_Q13825 [extracellular] → methylglyoxal [cytosol] + Pi [cytosol]. (No1), encoded by AUH.
- GSH + methylglyoxal → pmet_HMR_3853 in the cytosol. (arm), encoded by GLO1 or GLOD4.
- pmet_HMR_3853 [cytosol] + 2.4582e-07 prot_Q04760 [extracellular] → (R)-S-lactoylglutathione [cytosol]. (No1), encoded by GLO1.
- (R)-S-lactoylglutathione + H2O → pmet_HMR_3857 in the cytosol. (arm), encoded by HAGH or HAGHL.
- pmet_HMR_3857 [cytosol] + 1.5964e-07 prot_Q16775 [extracellular] → D-lactate [cytosol] + GSH [cytosol] + H+ [cytosol]. (No1), encoded by HAGH.
- D-lactate [cytosol] + 2 ferricytochrome C [mitochondria] → 2 ferrocytochrome C [mitochondria] + 2 H+ [cytosol] + pyruvate [cytosol]. (R)-Lactate:Ferricytochrome-C 2-Oxidoreductase (EC 1.1.2.4), encoded by CYB5D1.
- D-lactaldehyde [cytosol] + GSH [cytosol] + NAD+ [cytosol] + 1.5288e-07 prot_P11766 [extracellular] → (R)-S-lactoylglutathione [cytosol] + H+ [cytosol] + NADH [cytosol]. (reversible) (No1), encoded by ADH5.
- (R)-S-lactoylglutathione [cytosol] + H+ [cytosol] + NADH [cytosol] + 5.4466e-07 prot_P11766 [extracellular] → D-lactaldehyde [cytosol] + GSH [cytosol] + NAD+ [cytosol]. (No1), encoded by ADH5.
- D-lactaldehyde + H2O + NAD+ → pmet_HMR_8504 in the cytosol. (arm), encoded by ALDH3A2 or ALDH2 or ALDH1B1 or ALDH9A1 or ALDH7A1.
- 7.9365e-05 prot_P51648 [extracellular] + pmet_HMR_8504 [cytosol] → D-lactate [cytosol] + 2 H+ [cytosol] + NADH [cytosol]. (No1), encoded by ALDH3A2.
- 7.9365e-05 prot_P05091 [extracellular] + pmet_HMR_8504 [cytosol] → D-lactate [cytosol] + 2 H+ [cytosol] + NADH [cytosol]. (No2), encoded by ALDH2.
- 7.9365e-05 prot_P30837 [extracellular] + pmet_HMR_8504 [cytosol] → D-lactate [cytosol] + 2 H+ [cytosol] + NADH [cytosol]. (No3), encoded by ALDH1B1.
- 7.9365e-05 prot_P49189 [extracellular] + pmet_HMR_8504 [cytosol] → D-lactate [cytosol] + 2 H+ [cytosol] + NADH [cytosol]. (No4), encoded by ALDH9A1.
- 7.9365e-05 prot_P49419 [extracellular] + pmet_HMR_8504 [cytosol] → D-lactate [cytosol] + 2 H+ [cytosol] + NADH [cytosol]. (No5), encoded by ALDH7A1.
- D-lactaldehyde + H+ + NADPH → pmet_HMR_8509 in the cytosol. (arm), encoded by AKR7A2 or AKR1B1 or AKR1A1.
- 1.5518e-06 prot_O43488 [extracellular] + pmet_HMR_8509 [cytosol] → NADP+ [cytosol] + propane-1,2-diol [cytosol]. (No1), encoded by AKR7A2.
- NAD+ + propane-1,2-diol → pmet_HMR_8507 in the cytosol. (arm), encoded by PTGR3 or ADH5.
- 0.00057249 prot_Q8N4Q0 [extracellular] + pmet_HMR_8507 [cytosol] → D-lactaldehyde [cytosol] + H+ [cytosol] + NADH [cytosol]. (No1), encoded by PTGR3.
- 1.5288e-07 prot_P11766 [extracellular] + pmet_HMR_8507 [cytosol] → D-lactaldehyde [cytosol] + H+ [cytosol] + NADH [cytosol]. (No2), encoded by ADH5.
- NAD+ + propane-1,2-diol → pmet_HMR_8508 in the cytosol. (arm), encoded by PTGR3 or ADH5.
- 0.00057249 prot_Q8N4Q0 [extracellular] + pmet_HMR_8508 [cytosol] → H+ [cytosol] + lactaldehyde [cytosol] + NADH [cytosol]. (No1), encoded by PTGR3.
- H+ + lactaldehyde + NADPH → pmet_HMR_3855 in the cytosol. (arm), encoded by AKR1B1 or AKR1B10.
- 1.9425e-06 prot_P15121 [extracellular] + pmet_HMR_3855 [cytosol] → NADP+ [cytosol] + propane-1,2-diol [cytosol]. (No1), encoded by AKR1B1.
- 1.5518e-06 prot_O60218 [extracellular] + pmet_HMR_3855 [cytosol] → NADP+ [cytosol] + propane-1,2-diol [cytosol]. (No2), encoded by AKR1B10.
- H2O + lactaldehyde + NAD+ → pmet_HMR_8503 in the cytosol. (arm), encoded by ALDH3B1 or ALDH3A2 or ALDH3A1 or ALDH9A1 or ALDH7A1 or ALDH1A3.
- 6.132e-06 prot_P43353 [extracellular] + pmet_HMR_8503 [cytosol] → 2 H+ [cytosol] + L-lactate [cytosol] + NADH [cytosol]. (No1), encoded by ALDH3B1.
- 2 ferricytochrome C [mitochondria] + L-lactate [cytosol] → 2 ferrocytochrome C [mitochondria] + 2 H+ [cytosol] + pyruvate [cytosol]. HMR_8514 (EC 1.1.2.4), encoded by CYB5D1.
- 7.9365e-05 prot_P51648 [extracellular] + pmet_HMR_8503 [cytosol] → 2 H+ [cytosol] + L-lactate [cytosol] + NADH [cytosol]. (No2), encoded by ALDH3A2.
- 6.132e-06 prot_P30838 [extracellular] + pmet_HMR_8503 [cytosol] → 2 H+ [cytosol] + L-lactate [cytosol] + NADH [cytosol]. (No3), encoded by ALDH3A1.
- 7.9365e-05 prot_P49189 [extracellular] + pmet_HMR_8503 [cytosol] → 2 H+ [cytosol] + L-lactate [cytosol] + NADH [cytosol]. (No4), encoded by ALDH9A1.
- 7.9365e-05 prot_P49419 [extracellular] + pmet_HMR_8503 [cytosol] → 2 H+ [cytosol] + L-lactate [cytosol] + NADH [cytosol]. (No5), encoded by ALDH7A1.
- 6.132e-06 prot_P47895 [extracellular] + pmet_HMR_8503 [cytosol] → 2 H+ [cytosol] + L-lactate [cytosol] + NADH [cytosol]. (No6), encoded by ALDH1A3.
- 1.5288e-07 prot_P11766 [extracellular] + pmet_HMR_8508 [cytosol] → H+ [cytosol] + lactaldehyde [cytosol] + NADH [cytosol]. (No2), encoded by ADH5.
- 1.9425e-06 prot_P15121 [extracellular] + pmet_HMR_8509 [cytosol] → NADP+ [cytosol] + propane-1,2-diol [cytosol]. (No2), encoded by AKR1B1.
- 2.0276e-05 prot_P14550 [extracellular] + pmet_HMR_8509 [cytosol] → NADP+ [cytosol] + propane-1,2-diol [cytosol]. (No3), encoded by AKR1A1.
- pmet_HMR_3857 [cytosol] + 1.5964e-07 prot_Q6PII5 [extracellular] → D-lactate [cytosol] + GSH [cytosol] + H+ [cytosol]. (No2), encoded by HAGHL.
- pmet_HMR_3853 [cytosol] + 2.4582e-07 prot_Q9HC38 [extracellular] → (R)-S-lactoylglutathione [cytosol]. (No2), encoded by GLOD4.
- H+ + methylglyoxal + NADH → pmet_HMR_3854 in the cytosol. (arm), encoded by AKR1B1 or AKR1B10.
- 0.00064599 prot_P15121 [extracellular] + pmet_HMR_3854 [cytosol] → lactaldehyde [cytosol] + NAD+ [cytosol]. (No1), encoded by AKR1B1.
- 5.4466e-07 prot_O60218 [extracellular] + pmet_HMR_3854 [cytosol] → lactaldehyde [cytosol] + NAD+ [cytosol]. (No2), encoded by AKR1B10.
- H+ + methylglyoxal + NADPH → pmet_HMR_8497 in the cytosol. (arm), encoded by AKR7A2 or AKR1B1 or AKR1A1.
- 1.5518e-06 prot_O43488 [extracellular] + pmet_HMR_8497 [cytosol] → hydroxyacetone [cytosol] + NADP+ [cytosol]. (No1), encoded by AKR7A2.
- H+ + hydroxyacetone + NADPH → pmet_HMR_8500 in the cytosol. (arm), encoded by AKR7A2 or AKR1B1 or AKR1A1.
- 1.5518e-06 prot_O43488 [extracellular] + pmet_HMR_8500 [cytosol] → NADP+ [cytosol] + propane-1,2-diol [cytosol]. (No1), encoded by AKR7A2.
- 1.9425e-06 prot_P15121 [extracellular] + pmet_HMR_8500 [cytosol] → NADP+ [cytosol] + propane-1,2-diol [cytosol]. (No2), encoded by AKR1B1.
- 4.2735e-05 prot_P14550 [extracellular] + pmet_HMR_8500 [cytosol] → NADP+ [cytosol] + propane-1,2-diol [cytosol]. (No3), encoded by AKR1A1.
- 0.00064599 prot_P15121 [extracellular] + pmet_HMR_8497 [cytosol] → hydroxyacetone [cytosol] + NADP+ [cytosol]. (No2), encoded by AKR1B1.
- 4.2735e-05 prot_P14550 [extracellular] + pmet_HMR_8497 [cytosol] → hydroxyacetone [cytosol] + NADP+ [cytosol]. (No3), encoded by AKR1A1.
- H+ [cytosol] + methylglyoxal [cytosol] + NADPH [cytosol] + 3.3029e-06 prot_Q9UBQ7 [extracellular] → D-lactaldehyde [cytosol] + NADP+ [cytosol]. (No1), encoded by GRHPR.

Subsystem: Pyruvate metabolism